SRR9220787.asm1 (Gibbons-Lab/2021_microbiome_course_data): Vitamins and Cofactor Biosynthesis
Organism: an organism or community that the file does not name
8 reactions and 6 genes.
The model file names no subsystems; reactions are grouped by the subsystem or pathway that their identifiers have in BiGG, VMH, KEGG or MetaCyc, so a group may be only a fragment of its pathway.

reaction | equation | compartment | EC | gene rule | PMID
ADCPS1: Adenosylcobinamide-phosphate synthase | Adenosyl-cobyric acid + 1-Aminopropan-2-ol + ATP -> Adenosyl cobinamide + ADP + H+ + Phosphate | cytosol | 6.3.1.10 | k141_30_46 | -
ADCPS2: Adenosylcobinamide-phosphate synthase | Adenosyl-cobyric acid + D-1-Aminopropan-2-ol O-phosphate + ATP -> Adenosyl cobinamide phosphate + ADP + H+ + Phosphate | cytosol | 6.3.1.10 | k141_30_46 or k141_30_9 | -
HMPK2: Hydroxymethylpyrimidine kinase (CTP) | 4-Amino-5-hydroxymethyl-2-methylpyrimidine + CTP -> 4-Amino-2-methyl-5-phosphomethylpyrimidine + CDP + H+ | cytosol | - | k141_155_39 | -
HMPK3: Hydroxymethylpyrimidine kinase (UTP) | 4-Amino-5-hydroxymethyl-2-methylpyrimidine + UTP -> 4-Amino-2-methyl-5-phosphomethylpyrimidine + H+ + UDP | cytosol | - | k141_155_39 | -
HMPK4: Hydroxymethylpyrimidine kinase (GTP) | 4-Amino-5-hydroxymethyl-2-methylpyrimidine + GTP -> 4-Amino-2-methyl-5-phosphomethylpyrimidine + GDP + H+ | cytosol | - | k141_155_39 | -
MTHFR: 5,10-methylenetetrahydrofolate reductase (FADH2) | FADH2 + H+ + 5,10-Methylenetetrahydrofolate -> 5-Methyltetrahydrofolate + FAD | cytosol | 1.7.99.5 | k141_121_127 | -
PPNCL: Phosphopantothenate-cysteine ligase | D-4'-Phosphopantothenate + CTP + L-Cysteine -> N-((R)-4-Phosphopantothenoyl)-L-cysteine + CDP + H+ + Phosphate | cytosol | 6.3.2.5 | k141_56_43 | -
PPPGO2: Protoporphyrinogen oxidase (anaerobic, menaquinone) | 3 Menaquinone 8 + Protoporphyrinogen IX -> 3 Menaquinol 8 + Protoporphyrin | cytosol | - | k141_85_83 | -

Genes: k141_30_46, k141_30_9, k141_155_39, k141_121_127, k141_56_43, k141_85_83